AGORA2 Enterococcus faecalis B1921: Glycolysis/gluconeogenesis
Organism: Enterococcus faecalis B1921
30 reactions and 38 genes.

- H2O + Salicin 6-phosphate → 2-(Hydroxymethyl)phenol + D-Glucose 6-phosphate in the cytosol. 6-phospho-beta-glucosidase (EC 3.2.1.86), encoded by SO7_RS10825 or SO7_RS10245 or SO7_RS05035 or SO7_RS10805 or SO7_RS04940 or SO7_RS17110 or SO7_RS09415 or SO7_RS14210 or SO7_RS04945.
- D-Glucose 6-phosphate ⇌ beta-D-glucose 6-phosphate in the cytosol. alpha-D-Glucose 6-phosphate ketol-isomerase (EC 5.3.1.9), encoded by SO7_RS10270.
- beta-D-glucose 6-phosphate ⇌ D-Fructose 6-phosphate in the cytosol. beta-D-Glucose 6-phosphate ketol-isomerase (EC 5.3.1.9), encoded by SO7_RS10270.
- ATP + D-Fructose 6-phosphate → ADP + D-Fructose 1,6-bisphosphate + H+ in the cytosol. Phosphofructokinase (EC 2.7.1.11), encoded by 1157382.3.947_22.peg.
- D-Fructose 1,6-bisphosphate ⇌ Dihydroxyacetone phosphate + Glyceraldehyde 3-phosphate in the cytosol. Fructose-Bisphosphate Aldolase (EC 4.1.2.13), encoded by 1157382.3.1063_5.peg.
- Dihydroxyacetone phosphate ⇌ Glyceraldehyde 3-phosphate in the cytosol. Triose-Phosphate Isomerase (EC 5.3.1.1), encoded by 1157382.3.1709_45.peg.
- Glyceraldehyde 3-phosphate + NAD+ + phosphate ⇌ 3-Phospho-D-glyceroyl phosphate + H+ + NADH in the cytosol. Glyceraldehyde-3-Phosphate Dehydrogenase (EC 1.2.1.12, 1.2.1.59), no gene assigned.
- 3-Phospho-D-glycerate + ATP ⇌ 3-Phospho-D-glyceroyl phosphate + ADP in the cytosol. Phosphoglycerate Kinase (EC 2.7.2.3), encoded by 1157382.3.1710_30.peg.
- D-Fructose 1,6-bisphosphate + H2O → D-Fructose 6-phosphate + phosphate in the cytosol. Fructose-Bisphosphatase (EC 3.1.3.11), encoded by 1157382.3.1322_9.peg.
- D-Glucose 6-phosphate ⇌ D-Fructose 6-phosphate in the cytosol. Glucose-6-Phosphate Isomerase (EC 5.3.1.9), encoded by 1157382.3.1308_27.peg.
- beta D-Glucose 1-phosphate ⇌ beta-D-glucose 6-phosphate in the cytosol. phosphoglucomutase (EC 5.4.2.2), encoded by SO7_RS07870 or SO7_RS17060.
- D-Glucose 1-phosphate ⇌ D-Glucose 6-phosphate in the cytosol. Phosphoglucomutase (EC 5.4.2.2, 5.4.2.5, 5.4.2.8), no gene assigned.
- H2O + Salicin 6-phosphate → 2-(Hydroxymethyl)phenol + beta-D-glucose 6-phosphate in the cytosol. Salicin 6 phosphate glucohydrolase (EC 3.2.1.86), encoded by SO7_RS04940 or SO7_RS10805 or SO7_RS05035 or SO7_RS10245 or SO7_RS10825 or SO7_RS04945 or SO7_RS17110 or SO7_RS09415 or SO7_RS14210.
- Arbutin 6-phosphate + H2O → D-Glucose 6-phosphate + Hydroquinone in the cytosol. Arbutin 6-phosphate glucohydrolase (EC 3.2.1.86), encoded by SO7_RS10805 or SO7_RS04940 or SO7_RS10245 or SO7_RS05035 or SO7_RS10825 or SO7_RS04945 or SO7_RS17110 or SO7_RS09415 or SO7_RS14210.
- Arbutin 6-phosphate + H2O → beta-D-glucose 6-phosphate + Hydroquinone in the cytosol. Arbutin 6-phosphate glucohydrolase (EC 3.2.1.86), encoded by SO7_RS10805 or SO7_RS04940 or SO7_RS10245 or SO7_RS05035 or SO7_RS10825 or SO7_RS04945 or SO7_RS09415 or SO7_RS17110 or SO7_RS14210.
- Acetate + ATP + CoA → Acetyl-CoA + AMP + Diphosphate in the cytosol. Acetyl Coenzyme A Synthetase (EC 6.2.1.1), no gene assigned.
- S-Acetyldihydrolipoamide + CoA ⇌ Acetyl-CoA + dihydrolipoamide in the cytosol. pyruvate dehydrogenase (dihydrolipoamide) reversible (EC 2.3.1.12), encoded by SO7_RS09970.
- dihydrolipoamide + NAD+ → H+ + lipoamide + NADH in the cytosol. pyruvate dehydrogenase (dihydrolipoamide dehydrogenase) (EC 1.8.1.4), encoded by SO7_RS11080 or SO7_RS09975 or SO7_RS15990.
- Ethanol + NAD+ ⇌ Acetaldehyde + H+ + NADH in the cytosol. alcohol dehydrogenase (ethanol) (EC 1.1.1.1, 1.1.1.71), encoded by SO7_RS07595 or SO7_RS10960 or SO7_RS11910.
- 6-Phospho-beta-D-glucosyl-(1,4)-D-glucose + H2O → D-Glucose 6-phosphate + D-glucose in the cytosol. 6-phospho-beta-glucosidase (EC 3.2.1.86), encoded by SO7_RS10805 or SO7_RS04940 or SO7_RS10245 or SO7_RS05035 or SO7_RS10825 or SO7_RS04945 or SO7_RS09415 or SO7_RS17110 or SO7_RS14210.
- beta D-glucose ⇌ D-glucose in the cytosol. aldose 1-epimerase (glucose), reversible (EC 5.1.3.3), encoded by SO7_RS07865 or SO7_RS08545.
- ATP + D-glucose → ADP + D-Glucose 6-phosphate + H+ in the cytosol. Hexokinase (D-Glucose:ATP) (EC 2.7.1.1, 2.7.1.2), encoded by SO7_RS15345.
- D-Glycerate 2-phosphate ⇌ H2O + Phosphoenolpyruvate in the cytosol. Enolase (EC 4.2.1.11), encoded by 1157382.3.1708_3.peg.
- ADP + H+ + Phosphoenolpyruvate → ATP + Pyruvate in the cytosol. Pyruvate Kinase (EC 2.7.1.40), encoded by 1157382.3.948_36.peg.
- L-lactate + NAD+ ⇌ H+ + NADH + Pyruvate in the cytosol. L-Lactate Dehydrogenase (EC 1.1.1.27), encoded by SO7_RS06315 or SO7_RS04570.
- ATP + phosphate + Pyruvate → AMP + H+ + Phosphoenolpyruvate + Diphosphate in the cytosol. Pyruvate,phosphate dikinase. (EC 2.7.9.1), encoded by SO7_RS08220.
- ATP + D-Fructose 1-phosphate → ADP + D-Fructose 1,6-bisphosphate + H+ in the cytosol. fructose-1-phosphate kinase (EC 2.7.1.56), encoded by (SO7_RS06595 or SO7_RS11790) and (SO7_RS06595 or SO7_RS06715).
- ATP + beta D-glucose → ADP + beta-D-glucose 6-phosphate + H+ in the cytosol. ATPD-glucose 6-phosphotransferase (EC 2.7.1.1), encoded by SO7_RS15345.
- ATP + D-Tagatose 6-phosphate → ADP + H+ + D-Tagatose 1,6-biphosphate in the cytosol. Phosphofructokinase (EC 2.7.1.11), encoded by ((SO7_RS11790 or SO7_RS06595) and (SO7_RS06715 or SO7_RS06595)) or SO7_RS08325.
- D-Glycerate 2-phosphate ⇌ 3-Phospho-D-glycerate in the cytosol. Phosphoglycerate Mutase (EC 5.4.2.1, 5.4.2.11, 5.4.2.12), encoded by 1157382.3.177_33.peg.